Pathway: Lipoic acid metabolism - Listeria monocytogenes 07PF0776 (serotype 4b)
KEGG pathway lmp00785
Organism: Listeria monocytogenes 07PF0776 (serotype 4b) (Prokaryotes > Bacteria > Bacilli > Listeria)
Projected from a reference pathway through KEGG orthologs, so not all of it need apply to this organism.
Class: Metabolism > Metabolism of cofactors and vitamins

## Pyruvate oxidation, pyruvate => acetyl-CoA (module M00307, complete in this genome)
1. Pyruvate + Thiamin diphosphate => 2-(alpha-Hydroxyethyl)thiamine diphosphate. Pyruvate + Thiamin diphosphate <=> 2-(alpha-Hydroxyethyl)thiamine diphosphate + CO2 (R00014, EC 1.2.4.1). Catalysed by pyruvate dehydrogenase E1 component subunit alpha: MUO_05535; pyruvate dehydrogenase E1 component subunit beta: MUO_05540.
2. 2-(alpha-Hydroxyethyl)thiamine diphosphate + Enzyme N6-(lipoyl)lysine <=> [Dihydrolipoyllysine-residue acetyltransferase] S-acetyldihydrolipoyllysine + Thiamin diphosphate (R03270, EC 1.2.4.1). Catalysed by pyruvate dehydrogenase E1 component subunit alpha: MUO_05535; pyruvate dehydrogenase E1 component subunit beta: MUO_05540.
3. [Dihydrolipoyllysine-residue acetyltransferase] S-acetyldihydrolipoyllysine => Acetyl-CoA + Enzyme N6-(dihydrolipoyl)lysine. Acetyl-CoA + Enzyme N6-(dihydrolipoyl)lysine <=> CoA + [Dihydrolipoyllysine-residue acetyltransferase] S-acetyldihydrolipoyllysine (R02569, EC 2.3.1.12). Catalysed by pyruvate dehydrogenase E2 component (dihydrolipoyllysine-residue acetyltransferase): MUO_05545.
Alternative to steps 1-3: Pyruvate => Acetyl-CoA. Pyruvate + CoA + NAD+ <=> Acetyl-CoA + CO2 + NADH + H+ (R00209, EC 1.2.1.104). Catalysed by pyruvate dehydrogenase E1 component subunit alpha: MUO_05535; pyruvate dehydrogenase E1 component subunit beta: MUO_05540; dihydrolipoyl dehydrogenase: MUO_05550, MUO_07075; pyruvate dehydrogenase E2 component (dihydrolipoyllysine-residue acetyltransferase): MUO_05545. Alternatively: 2 Reduced ferredoxin + Acetyl-CoA + CO2 + 2 H+ <=> 2 Oxidized ferredoxin + Pyruvate + CoA (R01196, EC 1.2.7.1). Catalysed by pyruvate-ferredoxin/flavodoxin oxidoreductase: MUO_04405. Alternatively: Pyruvate + CoA + Oxidized flavodoxin <=> Acetyl-CoA + CO2 + Reduced flavodoxin (R10866, EC 1.2.8.1). Catalysed by pyruvate-ferredoxin/flavodoxin oxidoreductase: MUO_04405.
4. Enzyme N6-(dihydrolipoyl)lysine <=> Enzyme N6-(lipoyl)lysine. Enzyme N6-(dihydrolipoyl)lysine + NAD+ <=> Enzyme N6-(lipoyl)lysine + NADH + H+ (R07618, EC 1.8.1.4). Catalysed by dihydrolipoyl dehydrogenase: MUO_05550, MUO_07075.

## Glycine cleavage system (module M00621, complete in this genome)
1. Glycine + Lipoylprotein <=> [Protein]-S8-aminomethyldihydrolipoyllysine + CO2 (R03425, EC 1.4.4.2). Catalysed by glycine cleavage system P protein (glycine dehydrogenase) subunit 1: MUO_06965; glycine cleavage system P protein (glycine dehydrogenase) subunit 2: MUO_06970.
2. [Protein]-S8-aminomethyldihydrolipoyllysine + Tetrahydrofolate <=> Dihydrolipoylprotein + 5,10-Methylenetetrahydrofolate + Ammonia (R04125, EC 2.1.2.10). Catalysed by glycine cleavage system T protein (aminomethyltransferase): gcvT (MUO_06960).
3. Dihydrolipoylprotein <=> Lipoylprotein. Dihydrolipoylprotein + NAD+ <=> Lipoylprotein + NADH + H+ (R03815, EC 1.8.1.4). Catalysed by dihydrolipoyl dehydrogenase: MUO_05550, MUO_07075.
4. From the substrate of step 2: Glycine + Tetrahydrofolate => Ammonia + 5,10-Methylenetetrahydrofolate. Glycine + Tetrahydrofolate + NAD+ <=> 5,10-Methylenetetrahydrofolate + Ammonia + CO2 + NADH + H+ (R01221, EC 1.4.1.27). Catalysed by glycine cleavage system P protein (glycine dehydrogenase) subunit 1: MUO_06965; glycine cleavage system P protein (glycine dehydrogenase) subunit 2: MUO_06970; dihydrolipoyl dehydrogenase: MUO_05550, MUO_07075; glycine cleavage system T protein (aminomethyltransferase): gcvT; glycine cleavage system H protein: MUO_12100.

## Further reactions
Dihydrolipoylprotein => Enzyme N6-(dihydrolipoyl)lysine. Dihydrolipoylprotein + Lipoyl-carrier protein E2 <=> Glycine cleavage system H + Enzyme N6-(dihydrolipoyl)lysine (R12432, EC 2.3.1.204). Catalysed by lipoyl-[GcvH]:protein N-lipoyltransferase: MUO_12810.
Links Enzyme N6-(dihydrolipoyl)lysine + 2-Methylpropanoyl-CoA and [Dihydrolipoyllysine-residue (2-methylpropanoyl)transferase] S-(2-methylpropanoyl)dihydrolipoyllysine. 2-Methylpropanoyl-CoA + Enzyme N6-(dihydrolipoyl)lysine <=> CoA + [Dihydrolipoyllysine-residue (2-methylpropanoyl)transferase] S-(2-methylpropanoyl)dihydrolipoyllysine (R02662, EC 2.3.1.168). Catalysed by 2-oxoisovalerate dehydrogenase E2 component (dihydrolipoyl transacylase): MUO_07090.
Links Enzyme N6-(dihydrolipoyl)lysine + (S)-2-Methylbutanoyl-CoA and [Dihydrolipoyllysine-residue (2-methylpropanoyl)transferase] S-(2-methylbutanoyl)dihydrolipoyllysine. (S)-2-Methylbutanoyl-CoA + Enzyme N6-(dihydrolipoyl)lysine <=> CoA + [Dihydrolipoyllysine-residue (2-methylpropanoyl)transferase] S-(2-methylbutanoyl)dihydrolipoyllysine (R03174, EC 2.3.1.168). Catalysed by 2-oxoisovalerate dehydrogenase E2 component (dihydrolipoyl transacylase): MUO_07090.
Links Enzyme N6-(dihydrolipoyl)lysine + 3-Methylbutanoyl-CoA and [Dihydrolipoyllysine-residue (2-methylpropanoyl)transferase] S-(3-methylbutanoyl)dihydrolipoyllysine. 3-Methylbutanoyl-CoA + Enzyme N6-(dihydrolipoyl)lysine <=> CoA + [Dihydrolipoyllysine-residue (2-methylpropanoyl)transferase] S-(3-methylbutanoyl)dihydrolipoyllysine (R04097, EC 2.3.1.168). Catalysed by 2-oxoisovalerate dehydrogenase E2 component (dihydrolipoyl transacylase): MUO_07090.
Links Thiamin diphosphate + 3-Methyl-2-oxobutanoic acid and 2-Methyl-1-hydroxypropyl-ThPP. 3-Methyl-2-oxobutanoic acid + Thiamin diphosphate <=> 2-Methyl-1-hydroxypropyl-ThPP + CO2 (R07599, EC 1.2.4.4). Catalysed by 2-oxoisovalerate dehydrogenase E1 component subunit alpha: MUO_07080; 2-oxoisovalerate dehydrogenase E1 component subunit beta: MUO_07085.
Links 2-Methyl-1-hydroxypropyl-ThPP + Enzyme N6-(lipoyl)lysine and Thiamin diphosphate + [Dihydrolipoyllysine-residue (2-methylpropanoyl)transferase] S-(2-methylpropanoyl)dihydrolipoyllysine. 2-Methyl-1-hydroxypropyl-ThPP + Enzyme N6-(lipoyl)lysine <=> [Dihydrolipoyllysine-residue (2-methylpropanoyl)transferase] S-(2-methylpropanoyl)dihydrolipoyllysine + Thiamin diphosphate (R07600, EC 1.2.4.4). Catalysed by 2-oxoisovalerate dehydrogenase E1 component subunit alpha: MUO_07080; 2-oxoisovalerate dehydrogenase E1 component subunit beta: MUO_07085.
Links Thiamin diphosphate + 4-Methyl-2-oxopentanoate and 3-Methyl-1-hydroxybutyl-ThPP. 4-Methyl-2-oxopentanoate + Thiamin diphosphate <=> 3-Methyl-1-hydroxybutyl-ThPP + CO2 (R07601, EC 1.2.4.4). Catalysed by 2-oxoisovalerate dehydrogenase E1 component subunit alpha: MUO_07080; 2-oxoisovalerate dehydrogenase E1 component subunit beta: MUO_07085.
Links 3-Methyl-1-hydroxybutyl-ThPP + Enzyme N6-(lipoyl)lysine and Thiamin diphosphate + [Dihydrolipoyllysine-residue (2-methylpropanoyl)transferase] S-(3-methylbutanoyl)dihydrolipoyllysine. 3-Methyl-1-hydroxybutyl-ThPP + Enzyme N6-(lipoyl)lysine <=> [Dihydrolipoyllysine-residue (2-methylpropanoyl)transferase] S-(3-methylbutanoyl)dihydrolipoyllysine + Thiamin diphosphate (R07602, EC 1.2.4.4). Catalysed by 2-oxoisovalerate dehydrogenase E1 component subunit alpha: MUO_07080; 2-oxoisovalerate dehydrogenase E1 component subunit beta: MUO_07085.
Links Thiamin diphosphate + (S)-3-Methyl-2-oxopentanoic acid and 2-Methyl-1-hydroxybutyl-ThPP. (S)-3-Methyl-2-oxopentanoic acid + Thiamin diphosphate <=> 2-Methyl-1-hydroxybutyl-ThPP + CO2 (R07603, EC 1.2.4.4). Catalysed by 2-oxoisovalerate dehydrogenase E1 component subunit alpha: MUO_07080; 2-oxoisovalerate dehydrogenase E1 component subunit beta: MUO_07085.
Links 2-Methyl-1-hydroxybutyl-ThPP + Enzyme N6-(lipoyl)lysine and Thiamin diphosphate + [Dihydrolipoyllysine-residue (2-methylpropanoyl)transferase] S-(2-methylbutanoyl)dihydrolipoyllysine. 2-Methyl-1-hydroxybutyl-ThPP + Enzyme N6-(lipoyl)lysine <=> [Dihydrolipoyllysine-residue (2-methylpropanoyl)transferase] S-(2-methylbutanoyl)dihydrolipoyllysine + Thiamin diphosphate (R07604, EC 1.2.4.4). Catalysed by 2-oxoisovalerate dehydrogenase E1 component subunit alpha: MUO_07080; 2-oxoisovalerate dehydrogenase E1 component subunit beta: MUO_07085.
Lipoylprotein <=> Enzyme N6-(lipoyl)lysine. Lipoylprotein + Lipoyl-carrier protein E2 <=> Glycine cleavage system H + Enzyme N6-(lipoyl)lysine (R12426, EC 2.3.1.200). Catalysed by lipoyl amidotransferase: MUO_12810.
(R)-Lipoate => Lipoyl-AMP. ATP + (R)-Lipoate <=> Diphosphate + Lipoyl-AMP (R07770, EC 6.3.1.20). Catalysed by lipoate---protein ligase: MUO_04100, MUO_04930.
Octanoic acid => [Lipoyl-carrier protein E2]-N6-octanoyl-L-lysine. ATP + Octanoic acid + Lipoyl-carrier protein E2 <=> [Lipoyl-carrier protein E2]-N6-octanoyl-L-lysine + AMP + Diphosphate (R12429, EC 6.3.1.20). Catalysed by lipoate---protein ligase: MUO_04100, MUO_04930.
(R)-Lipoate => Lipoylprotein. ATP + (R)-Lipoate + Glycine cleavage system H <=> Lipoylprotein + AMP + Diphosphate (R12433, EC 6.3.1.20). Catalysed by lipoate---protein ligase: MUO_04100, MUO_04930.
Dihydrolipoate => Dihydrolipoyl-AMP. ATP + Dihydrolipoate <=> Dihydrolipoyl-AMP + Diphosphate (R12434). Catalysed by lipoate---protein ligase: MUO_04100, MUO_04930.
(R)-Lipoate => Enzyme N6-(lipoyl)lysine. ATP + (R)-Lipoate + Lipoyl-carrier protein E2 <=> Enzyme N6-(lipoyl)lysine + AMP + Diphosphate (R12449, EC 6.3.1.20). Catalysed by lipoate---protein ligase: MUO_04100, MUO_04930.

## Modules complete in this genome
Glycine cleavage system (M00621)
Pyruvate oxidation, pyruvate => acetyl-CoA (M00307)
